AGORA 1.03 Succinivibrio dextrinosolvens H5: Pyrimidine synthesis
Organism: Succinivibrio dextrinosolvens H5
23 reactions and 17 genes.

1. Carbamoyl-Phosphate Synthase (Glutamine-Hydrolysing) (CBPS), EC 6.3.5.5
   2 ATP + L-glutamine + Water + Bicarbonate → 2 ADP + Carbamoyl phosphate + L-glutamate(1-) + 2 proton + hydrogenphosphate  (cytosol)
   Genes: g.244674.CDS.23

2. aspartate carbamoyltransferase (ASPCT), EC 2.1.3.2
   L-aspartate(1-) + Carbamoyl phosphate → N-Carbamoyl-L-aspartate + proton + hydrogenphosphate  (cytosol)
   Genes: g.244674.CDS.1965 or g.244674.CDS.1894

3. Dihydroorotase (DHORTS), EC 3.5.2.3
   (S)-dihydroorotate + Water ⇌ N-Carbamoyl-L-aspartate + proton  (cytosol)
   Genes: g.244674.CDS.80

4. CTP Synthase (Glutamine) (CTPS2), EC 6.3.4.2
   ATP + L-glutamine + Water + UTP → ADP + CTP + L-glutamate(1-) + 2 proton + hydrogenphosphate  (cytosol)
   Genes: g.244674.CDS.23 or g.244674.CDS.1786

5. dihydoorotic acid dehydrogenase (quinone8) (DHORD2)
   (S)-dihydroorotate + Ubiquinone-8 → Orotate + Ubiquinol-8  (cytosol)
   Genes: g.244674.CDS.148

6. Orotidine-5-phosphate pyrophosphate phosphoribosyltransferase (OROTPT)
   Orotate + 5-Phospho-alpha-D-ribose 1-diphosphate → Orotidine 5-phosphate + Diphosphate  (cytosol)
   Genes: g.244674.CDS.115 or g.244674.CDS.1610

7. Orotidine-5-Phosphate Decarboxylase (OMPDC), EC 4.1.1.23
   proton + Orotidine 5-phosphate → carbon dioxide + UMP  (cytosol)
   Genes: g.244674.CDS.1816

8. dihydroorotic acid (menaquinone-8) (DHORD5)
   (S)-dihydroorotate + Menaquinone 8 → Menaquinol 8 + Orotate  (cytosol)
   Genes: g.244674.CDS.148

9. Uridine Kinase (ATP:Uridine) (URIK1), EC 2.7.1.213, 2.7.1.48
   ATP + Uridine → ADP + proton + UMP  (cytosol)
   Genes: g.244674.CDS.608

10. cytidine kinase (dCTP:Cytidine) (URIK10)
   Cytidine + dCTP → CMP + dCDP + proton  (cytosol)
   Genes: g.244674.CDS.608

11. cytidine kinase (dUTP:Cytidine) (URIK11)
   Cytidine + dUTP → CMP + dUDP + proton  (cytosol)
   Genes: g.244674.CDS.608

12. cytidine kinase (dATP:Cytidine) (URIK12)
   Cytidine + dATP → CMP + dADP + proton  (cytosol)
   Genes: g.244674.CDS.608

13. cytidine kinase (dGTP:Cytidine) (URIK13)
   Cytidine + dGTP → CMP + dGDP + proton  (cytosol)
   Genes: g.244674.CDS.608

14. cytidine kinase (dTTP:Cytidine) (URIK14)
   Cytidine + dTTP → CMP + dTDP + proton  (cytosol)
   Genes: g.244674.CDS.608

15. uridine kinase (GTP:Uridine) (URIK2), EC 2.7.1.48
   GTP + Uridine → GDP + proton + UMP  (cytosol)
   Genes: g.244674.CDS.608

16. Urik3 (URIK3), EC 2.7.1.48
   ITP(3-) + Uridine → proton + IDP(3-) + UMP  (cytosol)
   Genes: g.244674.CDS.608

17. uridine kinase (UTP:Uridine) (URIK4)
   Uridine + UTP → proton + UDP + UMP  (cytosol)
   Genes: g.244674.CDS.608

18. uridine kinase (dCTP:Uridine) (URIK5)
   dCTP + Uridine → dCDP + proton + UMP  (cytosol)
   Genes: g.244674.CDS.608

19. uridine kinase (dUTP:Uridine) (URIK6)
   dUTP + Uridine → dUDP + proton + UMP  (cytosol)
   Genes: g.244674.CDS.608

20. uridine kinase (dATP:Uridine) (URIK7)
   dATP + Uridine → dADP + proton + UMP  (cytosol)
   Genes: g.244674.CDS.608

21. uridine kinase (dGTP:Uridine) (URIK8)
   dGTP + Uridine → dGDP + proton + UMP  (cytosol)
   Genes: g.244674.CDS.608

22. uridine kinase (dTTP:Uridine) (URIK9)
   dTTP + Uridine → dTDP + proton + UMP  (cytosol)
   Genes: g.244674.CDS.608

23. yUMP synthetase (YUMPS)
   alpha-D-Ribose 5-phosphate + uracil ⇌ Water + Pseudouridine 5-phosphate  (cytosol)
   Genes: (g.244674.CDS.250 and g.244674.CDS.1253) or (g.244674.CDS.254 and g.244674.CDS.1654 and g.244674.CDS.892 and g.244674.CDS.390 and unknown gene and g.244674.CDS.2227)